# Cardiolipin Biosynthesis CL(i-12:0/i-19:0/i-18:0/i-22:0) (SMP0053556, PW054464)

Organism: Homo sapiens
Category: Disease

## Reactions and transport
1. NADH + Dihydroxyacetone phosphate + Hydrogen Ion => NAD + Glycerol 3-phosphate; enzyme: Glycerol-3-phosphate dehydrogenase [NAD(+)], cytoplasmic (GPD1)
2. Isododecanoyl-CoA + Glycerol 3-phosphate => Coenzyme A + LPA(i-12:0/0:0); enzyme: Glycerol-3-phosphate acyltransferase 1, mitochondrial (GPAM)
3. LPA(i-12:0/0:0) + Isononadecanoyl-CoA => Coenzyme A + PA(i-12:0/i-19:0); enzyme: 1-acyl-sn-glycerol-3-phosphate acyltransferase epsilon (AGPAT5)
4. Cytidine triphosphate + PA(i-12:0/i-19:0) => CDP-DG(i-12:0/i-19:0) + Pyrophosphate; enzyme: Phosphatidate cytidylyltransferase 2 (CDS2); EC 2.7.7.41
5. CDP-DG(i-12:0/i-19:0) + Glycerol 3-phosphate => Cytidine monophosphate + PGP(i-12:0/i-19:0); enzyme: CDP-diacylglycerol--glycerol-3-phosphate 3-phosphatidyltransferase, mitochondrial (PGS1); EC 2.7.8.5
6. Water + PGP(i-12:0/i-19:0) => PG(i-12:0/i-19:0) + Phosphate; enzyme: Phosphatidylglycerophosphatase and protein-tyrosine phosphatase 1 (PTPMT1)
7. CDP-DG(i-18:0/i-22:0) + PG(i-12:0/i-19:0) => Cytidine monophosphate + CL(i-12:0/i-19:0/i-18:0/i-22:0); enzyme: Cardiolipin synthase (CRLS1)

## Linked pathways
Glycolysis via Dihydroxyacetone phosphate

## Proteins
Phosphatidate cytidylyltransferase 2 (CDS2, O95674); Cardiolipin synthase (CRLS1, Q9UJA2); CDP-diacylglycerol--glycerol-3-phosphate 3-phosphatidyltransferase, mitochondrial (PGS1, Q32NB8); Glycerol-3-phosphate acyltransferase 1, mitochondrial (GPAM, Q9HCL2); Glycerol-3-phosphate dehydrogenase [NAD(+)], cytoplasmic (GPD1, P21695); Phosphatidylglycerophosphatase and protein-tyrosine phosphatase 1 (PTPMT1, Q8WUK0); 1-acyl-sn-glycerol-3-phosphate acyltransferase epsilon (AGPAT5, Q9NUQ2)

## Metabolites
CDP-DG(i-12:0/i-19:0); CDP-DG(i-18:0/i-22:0); CL(i-12:0/i-19:0/i-18:0/i-22:0); Coenzyme A; Cytidine monophosphate; Cytidine triphosphate; Dihydroxyacetone phosphate; Glycerol 3-phosphate; Hydrogen Ion; Isododecanoyl-CoA; Isononadecanoyl-CoA; LPA(i-12:0/0:0); NAD; NADH; PA(i-12:0/i-19:0); PG(i-12:0/i-19:0); PGP(i-12:0/i-19:0); Phosphate; Pyrophosphate; Water

## Description
Cardiolipin (CL) is an important component of the inner mitochondrial membrane where it constitutes about 20% of the total lipid composition. It is essential for the optimal function of numerous enzymes that are involved in mitochondrial energy metabolism. (Wikipedia) Cardiolipin biosynthesis occurs mainly in the mitochondria, but there also exists an alternative synthesis route for CDP-diacylglycerol that takes place in the endoplasmic reticulum. This second route may supplement this pathway. All membrane-localized enzymes are coloured dark green in the image. First, dihydroxyacetone phosphate (or glycerone phosphate) from glycolysis is used by the cytosolic enzyme glycerol-3-phosphate dehydrogenase [NAD(+)] to synthesize sn-glycerol 3-phosphate. Second, the mitochondrial outer membrane enzyme glycerol-3-phosphate acyltransferase esterifies an acyl-group to the sn-1 position of sn-glycerol 3-phosphate to form 1-acyl-sn-glycerol 3-phosphate (lysophosphatidic acid or LPA). Third, the enzyme 1-acyl-sn-glycerol-3-phosphate acyltransferase converts LPA into phosphatidic acid (PA or 1,2-diacyl-sn-glycerol 3-phosphate) by esterifying an acyl-group to the sn-2 position of the glycerol backbone. PA is then transferred to the inner mitochondrial membrane to continue cardiolipin synthesis. Fourth, magnesium-dependent phosphatidate cytidylyltransferase catalyzes the conversion of PA into CDP-diacylglycerol. Fifth, CDP-diacylglycerol--glycerol-3-phosphate 3-phosphatidyltransferase synthesizes phosphatidylglycerophosphate (PGP). Sixth, phosphatidylglycerophosphatase and protein-tyrosine phosphatase dephosphorylates PGP to form phosphatidylglycerol (PG). Last, cardiolipin synthase catalyzes the synthesis of cardiolipin by transferring a phosphatidyl group from a second CDP-diacylglycerol to PG. It requires a divalent metal cation cofactor. Newly synthesized cardiolipins undergo remodeling, a process carried out by the enzyme tafazzin. A mutated tafazzin gene disrupts this post-synthetic remodeling and causes Barth syndrome (BTHS), an X-linked human disease (PMID: 16973164). BTHS patients seem to lack acyl specificity and consequently, many potential cardiolipin species can exist (PMID: 16226238).

## References
PMID 16678169, PMID 21173190, PMID 22409430, PMID 18238778, PMID 16460752, PMID 24549054, PMID 7772607, PMID 14702039, PMID 17974005